One subsystem of iCBI665 (TrinhLab/ctherm-gem), a genome-scale metabolic model of an organism or community that the file does not name: 3 reactions and 4 genes.
The model file names no subsystems; reactions are grouped by the subsystem or pathway that their identifiers have in BiGG, VMH, KEGG or MetaCyc, so a group may be only a fragment of its pathway.

reaction | equation | compartment | EC | gene rule | PMID
ATP sulfate adenylyltransferase | ATP + Sulfate → APS + PPi | cytosol_0 | 2.7.7.4 | CLO1313_RS00635_CDS_1 [CLO1313_RS00635] or CLO1313_RS00630_CDS_1 [CLO1313_RS00630] | -
ATP dCMP phosphotransferase | ATP + dCMP + H plus → ADP + dCDP | cytosol_0 | 2.7.4.13, 2.7.4.14, 2.7.4.25 | CLO1313_RS07635_CDS_1 [CLO1313_RS07635] | -
ATP dIDP phosphotransferase | ATP + dIDP → ADP + dITP | cytosol_0 | 2.7.4.6 | CLO1313_RS07615_CDS_1 [CLO1313_RS07615] | -

Subsystem: Nucleotides